Organism: Mus musculus
Category: Metabolite Pathway / Metabolic

Description
A triglyceride (TG, triacylglycerol, TAG, or triacylglyceride) is an ester derived from glycerol and three fatty acids. Triglycerides are the main constituents of body fat in humans and other animals, as well as vegetable fat. They are also present in the blood to enable the bidirectional transference of adipose fat and blood glucose from the liver, and are a major component of human skin oils. (Wikipedia) De novo biosynthesis of triglycerides is also known as the phosphatidic acid pathway, and it is mainly associated with the liver and adipose tissue. All membrane-localized enzymes are coloured dark green in the image. First, dihydroxyacetone phosphate (or glycerone phosphate) from glycolysis is used by the cytosolic enzyme glycerol-3-phosphate dehydrogenase [NAD(+)] to synthesize sn-glycerol 3-phosphate. Second, the mitochondrial outer membrane enzyme glycerol-3-phosphate acyltransferase esterifies an acyl-group to the sn-1 position of sn-glycerol 3-phosphate to form 1-acyl-sn-glycerol 3-phosphate (lysophosphatidic acid or LPA). The next three steps are localized to the endoplasmic reticulum membrane. The enzyme 1-acyl-sn-glycerol-3-phosphate acyltransferase converts LPA into phosphatidic acid (1,2-diacyl-sn-glycerol 3-phosphate) by esterifying an acyl-group to the sn-2 position of the glycerol backbone. Next, magnesium-dependent phosphatidate phosphatase catalyzes the conversion of phosphatidic acid into diacylglycerol. Last, the enzyme diacylglycerol O-acyltransferase synthesizes triacylglycerol from diacylglycerol and a fatty acyl-CoA.

Reactions among these elements
1. Dihydroxyacetone phosphate + NADH => Glycerol 3-phosphate + NAD; enzyme: Glycerol-3-phosphate dehydrogenase [NAD(+)], cytoplasmic (Gpd1)
2. Eicosadienoyl-CoA + Glycerol 3-phosphate => Coenzyme A + LysoPA(20:2(11Z,14Z)/0:0); enzyme: Glycerol-3-phosphate acyltransferase (Gpam)
3. LysoPA(20:2(11Z,14Z)/0:0) + Eicosapentaenoyl-CoA => Coenzyme A + PA(20:2(11Z,14Z)/20:5(5Z,8Z,11Z,14Z,17Z)); enzyme: 1-Acyl-sn-glycerol-3-phosphate acyltransferase (Agpat2)
4. PA(20:2(11Z,14Z)/20:5(5Z,8Z,11Z,14Z,17Z)) + Water => DG(20:2(11Z,14Z)/20:5(5Z,8Z,11Z,14Z,17Z)/0:0) + Phosphate; enzyme: Phosphatidate phosphatase (Lpin1)
5. DG(20:2(11Z,14Z)/20:5(5Z,8Z,11Z,14Z,17Z)/0:0) + Eicosadienoyl-CoA => TG(20:2(11Z,14Z)/20:5(5Z,8Z,11Z,14Z,17Z)/20:2(11Z,14Z)) + Coenzyme A; enzyme: Diacylglycerol O-acyltransferase

Proteins
Glycerol-3-phosphate dehydrogenase [NAD(+)], cytoplasmic (Gpd1, P13707); Glycerol-3-phosphate dehydrogenase [NAD(+)], cytoplasmic (Gpd1, Q5DTS5); Glycerol-3-phosphate acyltransferase; 1-acyl-sn-glycerol-3-phosphate acyltransferase

Genes in the diagram
Gpam, Agpat1, Lpin1, Dgat1

Metabolites
Coenzyme A; DG(20:2(11Z,14Z)/20:5(5Z,8Z,11Z,14Z,17Z)/0:0); Dihydroxyacetone phosphate; Eicosadienoyl-CoA; Eicosapentaenoyl-CoA; Glycerol 3-phosphate; Hydrogen Ion; LysoPA(20:2(11Z,14Z)/0:0); NAD; NADH; PA(20:2(11Z,14Z)/20:5(5Z,8Z,11Z,14Z,17Z)); Phosphate; TG(20:2(11Z,14Z)/20:5(5Z,8Z,11Z,14Z,17Z)/20:2(11Z,14Z)); Water

References
PMID 3027100, PMID 3755721, PMID 3015943, PMID 1721057, PMID 16682971, PMID 16141072, PMID 9299423, PMID 14656967, PMID 15367102, PMID 11792863, PMID 11138012, PMID 9789033

Pathway: De Novo Triacylglycerol Biosynthesis TG(20:2(11Z,14Z)/20:5(5Z,8Z,11Z,14Z,17Z)/20:2(11Z,14Z)) (SMP0141178)